One subsystem of EMBL GEMs Sporobacter termitidis DSM 10068, a genome-scale metabolic model of Sporobacter termitidis DSM 10068: 8 reactions and 10 genes.
The model file names no subsystems; reactions are grouped by the subsystem or pathway that their identifiers have in BiGG, VMH, KEGG or MetaCyc, so a group may be only a fragment of its pathway.

1. Glucose 6 phosphate isomerase, EC 5.3.1.9
   D-Glucose 6-phosphate <-> Beta D glucose 6 phosphate  (cytosol)
   Genes: WP_073079466.1

2. Phosphogluconate dehydrogenase, EC 1.1.1.44
   6-Phospho-D-gluconate + NADP+ -> CO2 + NADPH + D-Ribulose 5-phosphate  (cytosol)
   Genes: WP_073080061.1

3. Ribulose 5-phosphate 3-epimerase, EC 5.1.3.1
   D-Ribulose 5-phosphate <-> D-Xylulose 5-phosphate  (cytosol)
   Genes: WP_073078740.1

4. Transketolase, EC 2.2.1.1
   Alpha-D-Ribose 5-phosphate + D-Xylulose 5-phosphate <-> Glyceraldehyde 3-phosphate + Sedoheptulose 7-phosphate  (cytosol)
   Genes: (WP_073078832.1 and WP_073078833.1) or (WP_073079716.1 and WP_073079718.1)

5. Transketolase, EC 2.2.1.1
   D-Erythrose 4-phosphate + D-Xylulose 5-phosphate <-> D-Fructose 6-phosphate + Glyceraldehyde 3-phosphate  (cytosol)
   Genes: (WP_073078832.1 and WP_073078833.1) or (WP_073079716.1 and WP_073079718.1)

6. Phosphofructokinase (s7p), EC 2.7.1.11
   ATP + Sedoheptulose 7-phosphate -> ADP + H+ + Sedoheptulose 1,7-bisphosphate  (cytosol)
   Genes: WP_073075616.1 or WP_073075754.1

7. Sedoheptulose 1,7-bisphosphate D-glyceraldehyde-3-phosphate-lyase, EC 4.1.2.13
   Sedoheptulose 1,7-bisphosphate <-> Dihydroxyacetone phosphate + D-Erythrose 4-phosphate  (cytosol)

8. Ribose-5-phosphate isomerase, EC 5.3.1.6
   Alpha-D-Ribose 5-phosphate <-> D-Ribulose 5-phosphate  (cytosol)
   Genes: WP_073081125.1

Genes: WP_073079466.1, WP_073080061.1, WP_073075616.1, WP_073075754.1, WP_073078740.1, WP_073081125.1, WP_073078832.1, WP_073078833.1, WP_073079716.1, WP_073079718.1

Subsystem: Pentose phosphate pathway